One subsystem of Anaerostipes caccae DSM 14662 (cgj-tang/MAMBO_MCMC_run), a genome-scale metabolic model of Anaerostipes caccae L1-92: 13 reactions and 17 genes.
The model file names no subsystems; reactions are grouped by the subsystem or pathway that their identifiers have in BiGG, VMH, KEGG or MetaCyc, so a group may be only a fragment of its pathway.

1. 3-hydroxybutyryl-CoA dehydratase, EC 4.2.1.55
   4-Hydroxybutyryl-CoA <-> 3-Butenoyl-CoA + H2O  (cytosol)
   Genes: 0000000.0.peg.2559 [g6]

2. Vinylacetyl-CoA delta3-delta2-isomerase, EC 5.3.3.3
   3-Butenoyl-CoA <-> crotonoyl-CoA(4-)  (cytosol)
   Genes: 0000000.0.peg.2559 [g6]

3. acyl-CoA dehydrogenase (butanoyl-CoA)
   crotonoyl-CoA(4-) + H+ + NADH -> Butanoyl-CoA + NAD+  (cytosol)
   Genes: 0000000.0.peg.1351 [g64] or (0000000.0.peg.2752 [g65] and 0000000.0.peg.2755 [g66]) or 0000000.0.peg.3206 [g67] or 0000000.0.peg.342 [g68] or 0000000.0.peg.545 [g69] or 0000000.0.peg.594 [g70]

4. Butyryl-CoA:acetate CoA-transferase, EC 2.8.3.8
   acetate + Butanoyl-CoA -> Acetyl-CoA + butyrate  (cytosol)

5. Acetyl-CoA:acetoacetyl-CoA transferase, reversible, EC 2.8.3.8
   Acetoacetyl-CoA + acetate <-> acetoacetate + Acetyl-CoA  (cytosol)
   Genes: 0000000.0.peg.1732 [g37] or 0000000.0.peg.3024 [g38] or 0000000.0.peg.3204 [g39]

6. acetoin dehydrogenase complex, EC 2.3.1.190
   (R)-Acetoin + CoA + NAD+ <-> acetaldehyde + Acetyl-CoA + H+ + NADH  (cytosol)
   Genes: 0000000.0.peg.1484 [g77] and 0000000.0.peg.1485 [g78]

7. Conversion of crotonoyl-CoA to butyryl-CoA by Bcd-Etf complex
   crotonoyl-CoA(4-) + Oxidized ferredoxin + 2 H+ + 2 NADH <-> Butanoyl-CoA + Reduced ferredoxin + 2 NAD+  (cytosol)

8. Ferredoxin:NAD oxidoreductase, generating a proton motive force, EC 1.18.1.3
   Reduced ferredoxin [cytosol] + NAD+ [cytosol] <-> Oxidized ferredoxin [cytosol] + H+ [extracellular] + NADH [cytosol]

9. 4-Hydroxybutanoate:NAD+ oxidoreductase, EC 1.1.1.61
   4-Hydroxybutanoate + NAD+ <-> H+ + NADH + Succinic semialdehyde  (cytosol)
   Genes: 0000000.0.peg.260 [g19]

10. succinate-semialdehyde dehydrogenase (NAD), reversible, EC 1.2.1.16, 1.2.1.24
   H2O + NAD+ + Succinic semialdehyde <-> 2 H+ + NADH + Succinate  (cytosol)

11. succinate-semialdehyde dehydrogenase (NADP), reversible, EC 1.2.1.16
   H2O + NADP+ + Succinic semialdehyde <-> 2 H+ + NADPH + Succinate  (cytosol)
   Genes: 0000000.0.peg.1431 [g837]

12. acetoacetyl-CoA reductase reversible
   Acetoacetyl-CoA + H+ + NADPH -> (S)-3-hydroxybutanoyl-CoA(4-) + NADP+  (cytosol)
   Genes: 0000000.0.peg.343 [g491]

13. (S,S)-Butane-2,3-diol:NAD+ oxidoreductase, EC 1.1.1.76
   (S,S)-2,3-Butanediol + NAD+ <-> (S)-Acetoin + H+ + NADH  (cytosol)
   Genes: 0000000.0.peg.2454 [g793]

Subsystem: Butanoate metabolism